# Lipopolysaccharide biosynthesis - Serratia sp. UGAL515B_01
KEGG pathway seru00540
Organism: Serratia sp. UGAL515B_01 (Prokaryotes > Bacteria > Enterobacteria > Serratia)
Derived from the reference map by orthology, which does not show that the pathway is active here.
Only part of this genome's gene assignments is listed here.
Class: Metabolism > Glycan biosynthesis and metabolism

Lipopolysaccharide (LPS) is the major component of the outer membrane of Gram-negative bacteria consisting of three domains: a hydrophobic anchor called lipid A, a non-repeating core oligosaccharide (OS) and a repetitive glycan polymer called O-antigen or O-polysaccharide (O-PS). The enzymes for the biosynthesis of lipid A are well conserved among Gram-negative bacterial species. The core OS connecting lipid A with O-antigen is divided into inner and outer parts. Five core types, K-12 and R1-R4, are identified in Escherichia coli, with the common inner part composed of Kdo (ketodeoxyoctulosonic acid) and Hep (heptose) residues and the outer part made of various sugar residues. O-antigen is the most variable part used for serotyping of pathogenic Escherichia coli, where about 170 types are known. All three domains are involved in toxicity, pathogenicity, antimicrobial resistance and other activities.

## KDO2-lipid A biosynthesis, Raetz pathway, LpxL-LpxM type (module M00060, complete in this genome)
Step 1: UDP-N-acetyl-alpha-D-glucosamine => UDP-3-O-(3-hydroxytetradecanoyl)-N-acetylglucosamine. (3R)-3-Hydroxytetradecanoyl-[acyl-carrier protein] + UDP-N-acetyl-alpha-D-glucosamine <=> Acyl-carrier protein + UDP-3-O-(3-hydroxytetradecanoyl)-N-acetylglucosamine (R04567, EC 2.3.1.129). Catalysed by UDP-N-acetylglucosamine acyltransferase: lpxA (OK023_11980).
Step 2: UDP-3-O-(3-hydroxytetradecanoyl)-N-acetylglucosamine => UDP-3-O-(3-hydroxytetradecanoyl)-D-glucosamine. UDP-3-O-(3-hydroxytetradecanoyl)-N-acetylglucosamine + H2O <=> UDP-3-O-(3-hydroxytetradecanoyl)-D-glucosamine + Acetate (R04587, EC 3.5.1.108). Catalysed by UDP-3-O-[3-hydroxymyristoyl] N-acetylglucosamine deacetylase: lpxC (OK023_03030).
Step 3: UDP-3-O-(3-hydroxytetradecanoyl)-D-glucosamine => UDP-2,3-bis(3-hydroxytetradecanoyl)glucosamine. Reaction R04550.
Step 4: UDP-2,3-bis(3-hydroxytetradecanoyl)glucosamine => Lipid X. Reaction R04549.
Step 5: UDP-2,3-bis(3-hydroxytetradecanoyl)glucosamine + Lipid X => Lipid A disaccharide. UDP-2,3-bis(3-hydroxytetradecanoyl)glucosamine + Lipid X <=> UDP + Lipid A disaccharide (R04606, EC 2.4.1.182). Catalysed by lipid-A-disaccharide synthase: lpxB (OK023_11975).
Step 6: Lipid A disaccharide => 2,3,2'3'-Tetrakis(3-hydroxytetradecanoyl)-D-glucosaminyl-1,6-beta-D-glucosamine 1,4'-bisphosphate. ATP + Lipid A disaccharide <=> ADP + 2,3,2'3'-Tetrakis(3-hydroxytetradecanoyl)-D-glucosaminyl-1,6-beta-D-glucosamine 1,4'-bisphosphate (R04657, EC 2.7.1.130). Catalysed by tetraacyldisaccharide 4'-kinase: lpxK (OK023_05935).
Step 7: 2,3,2'3'-Tetrakis(3-hydroxytetradecanoyl)-D-glucosaminyl-1,6-beta-D-glucosamine 1,4'-bisphosphate => 3-Deoxy-D-manno-octulosonyl-lipid IV(A). 2,3,2'3'-Tetrakis(3-hydroxytetradecanoyl)-D-glucosaminyl-1,6-beta-D-glucosamine 1,4'-bisphosphate + CMP-3-deoxy-D-manno-octulosonate <=> 3-Deoxy-D-manno-octulosonyl-lipid IV(A) + CMP (R04658, EC 2.4.99.12). Catalysed by 3-deoxy-D-manno-octulosonic-acid transferase: waaA (OK023_18075).
Step 8: 3-Deoxy-D-manno-octulosonyl-lipid IV(A) => KDO2-lipid IVA. 3-Deoxy-D-manno-octulosonyl-lipid IV(A) + CMP-3-deoxy-D-manno-octulosonate <=> KDO2-lipid IVA + CMP (R05074, EC 2.4.99.13). Catalysed by 3-deoxy-D-manno-octulosonic-acid transferase: waaA.
Step 9: KDO2-lipid IVA => Lauroyl-KDO2-lipid IV(A). Reaction R05146.
Step 10: Lauroyl-KDO2-lipid IV(A) => KDO2-lipid A. Tetradecanoyl-[acp] + Lauroyl-KDO2-lipid IV(A) <=> KDO2-lipid A + Acyl-carrier protein (R05075, EC 2.3.1.243). Catalysed by lauroyl-Kdo2-lipid IVA myristoyltransferase: lpxM (OK023_06920).

## Further reactions
* KDO2-lipid IVA => (9Z)-Hexadec-9-enoyl-KDO2-lipid IV(A). Hexadecenoyl-[acyl-carrier protein] + KDO2-lipid IVA <=> (9Z)-Hexadec-9-enoyl-KDO2-lipid IV(A) + Acyl-carrier protein (R10906, EC 2.3.1.242). Catalysed by KDO2-lipid IV(A) palmitoleoyltransferase: lpxP (OK023_15610).
* (9Z)-Hexadec-9-enoyl-KDO2-lipid IV(A) => Palmitoleoyl-myristoyl-KDO2-lipid A. Tetradecanoyl-[acp] + (9Z)-Hexadec-9-enoyl-KDO2-lipid IV(A) <=> Palmitoleoyl-myristoyl-KDO2-lipid A + Acyl-carrier protein (R12197, EC 2.3.1.243). Catalysed by lauroyl-Kdo2-lipid IVA myristoyltransferase: lpxM.
* KDO2-lipid A => PEtN-KDO2-lipid A. Phosphatidylethanolamine + KDO2-lipid A <=> 1,2-Diacyl-sn-glycerol + PEtN-KDO2-lipid A (R11204, EC 2.7.8.42). Catalysed by KDO II ethanolaminephosphotransferase: eptB (OK023_18200).
* 3-Deoxy-D-manno-octulosonyl-lipid IV(A) + CMP-3-deoxy-D-manno-octulosonate <=> Di[3-deoxy-D-manno-octulosonyl]-lipid IV(A) + CMP (R06285, EC 2.4.99.13). Catalysed by 3-deoxy-D-manno-octulosonic-acid transferase: waaA.

## Modules complete in this genome
* KDO2-lipid A biosynthesis, Raetz pathway, LpxL-LpxM type (M00060)
